1689.18 (emmamglass/Bacterial_Pathogens_GENRE_Database): Aminobenzoate degradation
Organism: Bifidobacterium dentium
4 reactions and 6 genes.
The model file names no subsystems; reactions are grouped by the subsystem or pathway that their identifiers have in BiGG, VMH, KEGG or MetaCyc, so a group may be only a fragment of its pathway.
Gene identifiers with a prefix, such as vei:Veis_0353, appear to be sequence matches in KEGG and can belong to other species.

reaction | equation | compartment | EC | gene rule | PMID
rxn03869_c: Acylamide aminohydrolase | Benzamide + H2O => Benzoate + NH3 | cytosol | 3.5.1.4 | vei:Veis_0353 or bde:BDP_2243 or lagg:B0E33_10030 | -
rxn03969_c: vanillin:NAD oxidoreductase | Vanillin + H2O + NAD <=> Vanillate + NADH + 2 H+ | cytosol | 1.2.1.67 | pstg:E8M01_18255 or phr:C6569_00880 | -
rxn06609_c: rxn06609 | (S)-4-Hydroxymandelate + A <=> 4-Hydroxybenzoylformate + AH2 | cytosol | 1.1.99.31 | bhm:D558_0941 | -
rxn07479_c: (S)-2-Hydroxy-2-Phenylacetate:Acceptor 2-Oxidoreductase | (S)-Mandelate + FMN <=> Benzoylformate + FMNH2 | cytosol | 1.1.99.31 | bhm:D558_0941 | -

Genes: vei:Veis_0353, bde:BDP_2243, lagg:B0E33_10030, pstg:E8M01_18255, phr:C6569_00880, bhm:D558_0941